streptorubin B biosynthesis in an organism or community that the file does not name
Subsystem of SRR22360819_bin.13 (ParkinsonLab/Chicken_microbiome), a genome-scale metabolic model of an organism or community that the file does not name. It holds 46 reactions and 4 genes.

reaction | equation | compartment | EC | gene rule | PMID
rxn05322_c0: Butyryl-[acyl-carrier protein]:malonyl-CoA C-acyltransferase(decarboxylating, oxoacyl- and enoyl-reducing) | H+ + NADH + But-2-enoyl-[acyl-carrier protein] -> NAD + Butyryl-ACP | cytosol | 1.3.1.9 | k141_21677_755_18 | -
rxn05346_c0: butyryl-[acyl-carrier protein]:malonyl-[acyl-carrier-protein] C-acyltransferase (decarboxylating) | H+ + Butyryl-ACP + Malonyl-acyl-carrierprotein- -> CO2 + 3-Oxohexanoyl-[acp] + ACP | cytosol | 2.3.1.179, 2.3.1.41 | k141_21677_2006_1065 or k141_9201_3283_2060 | -
rxn05337_c0: (3R)-3-Hydroxyhexanoyl-[acyl-carrier-protein]:NADP+ oxidoreductase | NADP + D-3-Hydroxyhexanoyl-[acp] <-> H+ + NADPH + 3-Oxohexanoyl-[acp] | cytosol | 1.1.1.100 | k141_9201_4581_3847 | -
rxn05349_c0: acetyl-CoA:[acyl-carrier-protein] S-acetyltransferase | Acetyl-CoA + ACP <-> CoA + Acetyl-ACP | cytosol | 2.3.1.180 | k141_21677_2006_1065 | -
rxn05347_c0: Acyl-[acyl-carrier-protein]:malonyl-[acyl-carrier-protein] C-acyltransferase (decarboxylating) | H+ + Malonyl-acyl-carrierprotein- + Acetyl-ACP -> CO2 + Acetoacetyl-ACP + ACP | cytosol | 2.3.1.179, 2.3.1.41 | k141_21677_2006_1065 or k141_9201_3283_2060 | -
rxn05339_c0: (3R)-3-Hydroxybutanoyl-[acyl-carrier protein]:NADP+ oxidoreductase | NADP + (R)-3-Hydroxybutanoyl-[acyl-carrier protein] <-> H+ + NADPH + Acetoacetyl-ACP | cytosol | 1.1.1.100 | k141_9201_4581_3847 | -
rxn05323_c0: Tetradecanoyl-[acyl-carrier protein]:malonyl-CoA C-acyltransferase(decarboxylating, oxoacyl- and enoyl-reducing) | H+ + NADH + (2E)-Tetradecenoyl-[acp] -> NAD + Myristoyl-ACP | cytosol | 1.3.1.9 | k141_21677_755_18 | -
rxn05344_c0: Tetradecanoyl-[acyl-carrier protein]:malonyl-[acyl-carrier-protein] C-acyltransferase (decarboxylating) | H+ + Myristoyl-ACP + Malonyl-acyl-carrierprotein- -> CO2 + 3-oxohexadecanoyl-acp + ACP | cytosol | 2.3.1.179, 2.3.1.41 | k141_21677_2006_1065 or k141_9201_3283_2060 | -
rxn05336_c0: (3R)-3-Hydroxypalmitoyl-[acyl-carrier-protein]:NADP+ oxidoreductase | NADP + R-3-hydroxypalmitoyl-acyl-carrierprotein- <-> H+ + NADPH + 3-oxohexadecanoyl-acp | cytosol | 1.1.1.100 | k141_9201_4581_3847 | -
rxn05324_c0: Dodecanoyl-[acyl-carrier protein]:malonyl-CoA C-acyltransferase(decarboxylating, oxoacyl- and enoyl-reducing) | H+ + NADH + (2E)-Dodecenoyl-[acp] -> NAD + Dodecanoyl-ACP | cytosol | 1.3.1.9 | k141_21677_755_18 | -
rxn05345_c0: dodecanoyl-[acyl-carrier-protein]:malonyl-[acyl-carrier-protein] C-acyltransferase (decarboxylating) | H+ + Dodecanoyl-ACP + Malonyl-acyl-carrierprotein- -> CO2 + 3-oxotetradecanoyl-acp + ACP | cytosol | 2.3.1.179, 2.3.1.41 | k141_21677_2006_1065 or k141_9201_3283_2060 | -
rxn05342_c0: (3R)-3-Hydroxytetradecanoyl-[acyl-carrier-protein]:NADP+ oxidoreductase | NADP + HMA <-> H+ + NADPH + 3-oxotetradecanoyl-acp | cytosol | 1.1.1.100 | k141_9201_4581_3847 | -
rxn05325_c0: Octanoyl-[acyl-carrier protein]:malonyl-CoA C-acyltransferase(decarboxylating, oxoacyl- and enoyl-reducing) | H+ + NADH + (2E)-Octenoyl-[acp] -> NAD + Octanoyl-ACP | cytosol | 1.3.1.9 | k141_21677_755_18 | -
rxn05343_c0: Octanoyl-[acyl-carrier protein]:malonyl-[acyl-carrier-protein] C-acyltransferase (decarboxylating) | H+ + Octanoyl-ACP + Malonyl-acyl-carrierprotein- -> CO2 + 3-oxodecanoyl-acp + ACP | cytosol | 2.3.1.179, 2.3.1.41 | k141_21677_2006_1065 or k141_9201_3283_2060 | -
rxn05338_c0: (3R)-3-Hydroxydecanoyl-[acyl-carrier-protein]:NADP+ oxidoreductase | H+ + NADPH + 3-oxodecanoyl-acp -> NADP + (R)-3-Hydroxydecanoyl-[acyl-carrier protein] | cytosol | 1.1.1.100 | k141_9201_4581_3847 | -
rxn05326_c0: Hexanoyl-[acyl-carrier protein]:malonyl-CoA C-acyltransferase(decarboxylating, oxoacyl- and enoyl-reducing) | H+ + NADH + (2E)-Hexenoyl-[acp] -> NAD + Hexanoyl-ACP | cytosol | 1.3.1.9 | k141_21677_755_18 | -
rxn05350_c0: hexanoyl-[acyl-carrier protein]:malonyl-[acyl-carrier-protein] C-acyltransferase (decarboxylating) | H+ + Hexanoyl-ACP + Malonyl-acyl-carrierprotein- -> CO2 + 3-oxooctanoyl-acp + ACP | cytosol | 2.3.1.179, 2.3.1.41 | k141_21677_2006_1065 or k141_9201_3283_2060 | -
rxn05341_c0: (3R)-3-Hydroxyoctanoyl-[acyl-carrier-protein]:NADP+ oxidoreductase | NADP + (R)-3-Hydroxyoctanoyl-[acyl-carrier protein] <-> H+ + NADPH + 3-oxooctanoyl-acp | cytosol | 1.1.1.100 | k141_9201_4581_3847 | -
rxn05327_c0: Decanoyl-[acyl-carrier protein]:malonyl-CoA C-acyltransferase(decarboxylating, oxoacyl- and enoyl-reducing) | H+ + NADH + (2E)-Decenoyl-[acp] -> NAD + Decanoyl-ACP | cytosol | 1.3.1.9 | k141_21677_755_18 | -
rxn05348_c0: Decanoyl-[acyl-carrier protein]:malonyl-[acyl-carrier-protein] C-acyltransferase (decarboxylating) | H+ + Decanoyl-ACP + Malonyl-acyl-carrierprotein- -> CO2 + 3-oxododecanoyl-acp + ACP | cytosol | 2.3.1.179, 2.3.1.41 | k141_21677_2006_1065 or k141_9201_3283_2060 | -
rxn05340_c0: (3R)-3-Hydroxydodecanoyl-[acyl-carrier-protein]:NADP+ oxidoreductase | NADP + D-3-Hydroxydodecanoyl-[acp] <-> H+ + NADPH + 3-oxododecanoyl-acp | cytosol | 1.1.1.100 | k141_9201_4581_3847 | -
rxn05328_c0: Hexadecanoyl-[acyl-carrier protein]:malonyl-CoA C-acyltransferase(decarboxylating, oxoacyl- and enoyl-reducing) | H+ + NADH + (2E)-Hexadecenoyl-[acp] -> NAD + hexadecanoyl-acp | cytosol | 1.3.1.9 | k141_21677_755_18 | -
rxn05994_c0: acyl-[acyl-carrier-protein]:NAD+ oxidoreductase | H+ + NADH + trans-2,3-Dehydroacyl-[acyl-carrier protein] -> NAD + Acyl-[acyl-carrier protein] | cytosol | 1.3.1.9 | k141_21677_755_18 | -
rxn07579_c0: rxn07579 | H+ + NADH + (2E)-Octadecenoyl-[acp] -> NAD + Stearoyl-[acyl-carrier protein] | cytosol | 1.3.1.9 | k141_21677_755_18 | -
rxn07997_c0: 3-oxoacyl-[acyl-carrier-protein] synthase (n-C12:1) | H+ + Malonyl-acyl-carrierprotein- + cis-dec-3-enoyl-[acyl-carrier protein] -> CO2 + ACP + 3-oxo-cis-dodec-5-enoyl-[acyl-carrier protein] | cytosol | 2.3.1.179, 2.3.1.41 | k141_9201_3283_2060 | -
rxn07987_c0: 3-oxoacyl-[acyl-carrier-protein] reductase (n-C12:1) | H+ + NADPH + 3-oxo-cis-dodec-5-enoyl-[acyl-carrier protein] <-> NADP + (R)-3-hydroxy-cis-dodec-5-enoyl-[acyl-carrier protein] | cytosol | 1.1.1.100 | k141_9201_4581_3847 | -
rxn08386_c0: enoyl-[acyl-carrier-protein] reductase (NADH) (n-C12:1) | H+ + NADH + trans-3-cis-5-dodecenoyl-[acyl-carrier protein] <-> NAD + cis-dodec-5-enoyl-[acyl-carrier protein] | cytosol | 1.3.1.9 | k141_21677_755_18 | -
rxn07998_c0: 3-oxoacyl-[acyl-carrier-protein] synthase (n-C14:1) | H+ + Malonyl-acyl-carrierprotein- + cis-dodec-5-enoyl-[acyl-carrier protein] -> CO2 + ACP + 3-oxo-cis-myristol-7-eoyl-[acyl-carrier protein] | cytosol | 2.3.1.179, 2.3.1.41 | k141_9201_3283_2060 | -
rxn07989_c0: 3-oxoacyl-[acyl-carrier-protein] reductase (n-C14:1) | H+ + NADPH + 3-oxo-cis-myristol-7-eoyl-[acyl-carrier protein] <-> NADP + (R)-3-hydroxy-cis-myristol-7-eoyl-[acyl-carrier protein] | cytosol | 1.1.1.100 | k141_9201_4581_3847 | -
rxn08390_c0: enoyl-[acyl-carrier-protein] reductase (NADH) (n-C14:1) | H+ + NADH + trans-3-cis-7-myristoleoyl-[acyl-carrier protein] <-> NAD + Tetradecenoyl-ACP | cytosol | 1.3.1.9 | k141_21677_755_18 | -
rxn08000_c0: 3-oxoacyl-[acyl-carrier-protein] synthase (n-C16:1) | H+ + Malonyl-acyl-carrierprotein- + Tetradecenoyl-ACP -> CO2 + ACP + 3-oxo-cis-palm-9-eoyl-[acyl-carrier protein] | cytosol | 2.3.1.179, 2.3.1.41 | k141_9201_3283_2060 | -
rxn07991_c0: 3-oxoacyl-[acyl-carrier-protein] reductase (n-C16:1) | H+ + NADPH + 3-oxo-cis-palm-9-eoyl-[acyl-carrier protein] <-> NADP + (R)-3-hydroxy-cis-palm-9-eoyl-[acyl-carrier protein] | cytosol | 1.1.1.100 | k141_9201_4581_3847 | -
rxn08392_c0: trans hexadecenoyl-[acp] reductase | H+ + NADH + (2E)-Hexadecenoyl-[acp] -> NAD + Palmitoyl-ACP | cytosol | 1.3.1.9 | k141_21677_755_18 | -
rxn08001_c0: 3-oxoacyl-[acyl-carrier-protein] synthase (n-C18:0) | H+ + Malonyl-acyl-carrierprotein- + Palmitoyl-ACP -> CO2 + ACP + 3-Oxooctadecanoyl-[acyl-carrier protein] | cytosol | 2.3.1.179, 2.3.1.41 | k141_9201_3283_2060 | -
rxn07992_c0: 3-oxoacyl-[acyl-carrier-protein] reductase (n-C18:0) | H+ + NADPH + 3-Oxooctadecanoyl-[acyl-carrier protein] <-> NADP + R-3-Hydroxyoctadecanoyl-acyl-carrierprotein- | cytosol | 1.1.1.100 | k141_9201_4581_3847 | -
rxn08394_c0: enoyl-[acyl-carrier-protein] reductase (NADH) (n-C16:1) | H+ + NADH + trans-3-cis-9-palmitoleoyl-[acyl-carrier protein] <-> NAD + Hexadecenoyl-ACP | cytosol | 1.3.1.9 | k141_21677_755_18 | -
rxn08002_c0: 3-oxoacyl-[acyl-carrier-protein] synthase (n-C18:1) | H+ + Malonyl-acyl-carrierprotein- + Hexadecenoyl-ACP -> CO2 + ACP + 3-oxo-cis-vacc-11-enoyl-[acyl-carrier protein] | cytosol | 2.3.1.179, 2.3.1.41 | k141_9201_3283_2060 | -
rxn07993_c0: 3-oxoacyl-[acyl-carrier-protein] reductase (n-C18:1) | H+ + NADPH + 3-oxo-cis-vacc-11-enoyl-[acyl-carrier protein] <-> NADP + (R)-3-hydroxy-cis-vacc-11-enoyl-[acyl-carrier protein] | cytosol | 1.1.1.100 | k141_9201_4581_3847 | -
rxn08398_c0: enoyl-[acyl-carrier-protein] reductase (NADH) (n-C18:1) | H+ + NADH + trans-3-cis-11-vacceoyl-[acyl-carrier protein] <-> NAD + Octadecenoyl-ACP | cytosol | 1.3.1.9 | k141_21677_755_18 | -
rxn08766_c0: beta-ketoacyl-ACP synthase (2) | H+ + Acetyl-CoA + Malonyl-acyl-carrierprotein- -> CO2 + CoA + Acetoacetyl-ACP | cytosol | 2.3.1.180 | k141_21677_2006_1065 | -
rxn13667_c0: b-ketoacyl synthetase (Iso-C14:0) | 12 H+ + 8 NADPH + 4 Malonyl-acyl-carrierprotein- + Iso-C6:0 ACP -> 4 H2O + 4 CO2 + 8 NADP + 4 ACP + Iso-C14:0 ACP | cytosol | 2.3.1.179, 2.3.1.41 | k141_9201_3283_2060 | -
rxn13668_c0: b-ketoacyl synthetase (Iso-C15:0) | 12 H+ + 8 NADPH + 4 Malonyl-acyl-carrierprotein- + Iso-C7:0 ACP -> 4 H2O + 4 CO2 + 8 NADP + 4 ACP + iso-C15:0 ACP | cytosol | 2.3.1.179, 2.3.1.41 | k141_9201_3283_2060 | -
rxn13669_c0: b-ketoacyl synthetase (C15:0) | 15 H+ + 10 NADPH + 5 Malonyl-acyl-carrierprotein- + Fatty Acid (n-C5:0 ACP) -> 5 H2O + 5 CO2 + 10 NADP + 5 ACP + pentadecanoyl-ACP (n-C15:0ACP) | cytosol | 2.3.1.179, 2.3.1.41 | k141_9201_3283_2060 | -
rxn13671_c0: b-ketoacyl synthetase (Iso-C16:0) | 15 H+ + 10 NADPH + 5 Malonyl-acyl-carrierprotein- + Iso-C6:0 ACP -> 5 H2O + 5 CO2 + 10 NADP + 5 ACP + Iso-C16:0 ACP | cytosol | 2.3.1.179, 2.3.1.41 | k141_9201_3283_2060 | -
rxn13673_c0: b-ketoacyl synthetase (C17:0) | 18 H+ + 12 NADPH + 6 Malonyl-acyl-carrierprotein- + Fatty Acid (n-C5:0 ACP) -> 6 H2O + 6 CO2 + 12 NADP + 6 ACP + heptadecanoyl-ACP (n-C17:0ACP) | cytosol | 2.3.1.179, 2.3.1.41 | k141_9201_3283_2060 | -
rxn27984_c0: MALONYL-ACPDECARBOX-RXN | H+ + Malonyl-acyl-carrierprotein- -> CO2 + Acetyl-ACP | cytosol | 2.3.1.179, 2.3.1.41 | k141_9201_3283_2060 | -